PlantCoreMetabolism v1.3.0 (cropsinsilico/tissue-specific-FBA-models): ammoniaassimilationcycleII
Organism: an organism or community that the file does not name
5 reactions and 22 genes.

1. GLUTAMINESYN-RXN:Glutamate--ammonia ligase, EC 6.3.1.2
   NH3 + L-Glutamate + 0.35 aATP + 0.65 ATP → L-Glutamine + 0.7 Pi + 0.5 aADP + 0.5 ADP + 0.55 H+ + 0.3 aPi  (cytoplasm)
   Genes: Glyma.07G104500 or Glyma.13G210800 or Glyma.15G186600 or Glyma.14G213200 or Glyma.12G109200 or Glyma.11G215500 or Glyma.15G102000 or Glyma.09G173200 or Glyma.18G041100 or Glyma.14G213300 or Glyma.02G244000 or Glyma.02G243900 or Glyma.02G127500 or Glyma.10G060200

2. GLUTAMINESYN-RXN:Glutamate--ammonia ligase, EC 6.3.1.2
   0.1 aATP + 0.9 ATP + L-Glutamate + NH3 → Pi + 0.8 ADP + L-Glutamine + 0.9 H+ + 0.2 aADP  (mitochondrion)
   Genes: Glyma.07G104500 or Glyma.13G210800 or Glyma.15G186600 or Glyma.14G213200 or Glyma.12G109200 or Glyma.11G215500 or Glyma.15G102000 or Glyma.09G173200 or Glyma.18G041100 or Glyma.14G213300 or Glyma.02G244000 or Glyma.02G243900 or Glyma.02G127500 or Glyma.10G060200

3. GLUTAMATE-SYNTHASE-FERREDOXIN-RXN:Glutamate synthase (ferredoxin), EC 1.4.7.1
   2 Reduced_ferredoxins + 2 H+ + 2-KETOGLUTARATE + L-Glutamine → 2 L-Glutamate + 2 Oxidized_ferredoxins  (plastid)
   Genes: Glyma.19G130800 or Glyma.03G128300

4. GLUTAMINESYN-RXN:Glutamate--ammonia ligase, EC 6.3.1.2
   NH3 + L-Glutamate + 0.9 ATP + 0.1 aATP → 0.2 aADP + Pi + 0.9 H+ + 0.8 ADP + L-Glutamine  (plastid)
   Genes: Glyma.07G104500 or Glyma.13G210800 or Glyma.15G186600 or Glyma.14G213200 or Glyma.12G109200 or Glyma.11G215500 or Glyma.15G102000 or Glyma.09G173200 or Glyma.18G041100 or Glyma.14G213300 or Glyma.02G244000 or Glyma.02G243900 or Glyma.02G127500 or Glyma.10G060200

5. GLUTAMATE-SYNTHASE-NADH-RXN:NIL, EC 1.4.1.14
   L-Glutamine + H+ + 2-KETOGLUTARATE + NADH → 2 L-Glutamate + NAD  (plastid)
   Genes: Glyma.19G065600 or Glyma.18G066600 or Glyma.06G127400 or Glyma.04G236900 or Glyma.08G269200 or Glyma.14G162300